KBase model GCF_000831005.1: Reactions with no subsystem (part 2 of 2)
Organism: Marinobacter salarius
189 reactions and 149 genes.

- NADPH + H+ + 15-methyl-3-oxo-hexa-decanoyl-ACP ⇌ NADP + 15-methyl-3-hydroxy-hexa-decanoyl-ACP in the cytosol. 15-methyl-3-oxo-hexa-decanoyl-ACP:NADP+ oxidoreductase (EC 1.1.1.0), encoded by AU15_RS01270 and AU15_RS03805 and AU15_RS05270 and AU15_RS01365 and AU15_RS10025 and AU15_RS18800 and AU15_RS18815.
- 15-methyl-3-hydroxy-hexa-decanoyl-ACP → H2O + 15-methyl-trans-hexa-dec-2-enoyl-ACP in the cytosol. 15-methyl-3-hydroxy-hexa-decanoyl-ACP hydro-lyase (EC 4.2.1.0), no gene assigned.
- NADPH + H+ + 15-methyl-trans-hexa-dec-2-enoyl-ACP → NADP + 15-methyl-hexa-decanoyl-ACP in the cytosol. 15-methyl-trans-hexa-dec-2-enoyl-ACP:NADP+ oxidoreductase (A-specific) (EC 1.3.1.0), no gene assigned.
- CoA + 2 H+ + 15-methyl-hexa-decanoyl-ACP → fa11coa + ACP in the cytosol. 15-methyl-hexa-decanoyl-ACP:[acyl-carrier-protein] transferase (EC 2.3.1.0), no gene assigned.
- Glycerol-3-phosphate + fa11coa → CoA + 1-isoheptadecanoyl-sn-glycerol 3-phosphate in the cytosol. isoheptadecanoyl-glycerol-3-phosphate O-acyltransferase (EC 2.3.1.15), encoded by AU15_RS16095 or (AU15_RS03620 and AU15_RS10015).
- fa11coa + 1-isoheptadecanoyl-sn-glycerol 3-phosphate → CoA + H+ + 1,2-diisoheptadecanoyl-sn-glycerol 3-phosphate in the cytosol. isoheptadecanoyl-1-acylglycerol-3-phosphate O-acyltransferase (EC 2.3.1.51), encoded by AU15_RS08610 and AU15_RS14685.
- CTP + 1,2-diisoheptadecanoyl-sn-glycerol 3-phosphate → PPi + H+ + CDP-1,2-diisoheptadecanoylglycerol in the cytosol. isoheptadecanoyl-phosphatidate cytidylyltransferase (EC 2.7.7.41), no gene assigned.
- L-Serine + CDP-1,2-diisoheptadecanoylglycerol → CMP + 2 H+ + Diisoheptadecanoylphosphatidylserine in the cytosol. isoheptadecanoyl-CDPdiacylglycerol-serine O-phosphatidyltransferase (EC 2.7.8.8), encoded by AU15_RS17515.
- 2 H+ + Diisoheptadecanoylphosphatidylserine ⇌ CO2 + Diisoheptadecanoylphosphatidylethanolamine in the cytosol. isoheptadecanoyl-phosphatidylserine decarboxylase (EC 4.1.1.65), encoded by AU15_RS00550.
- Glycerol-3-phosphate + CDP-1,2-diisoheptadecanoylglycerol ⇌ CMP + Diisoheptadecanoylphosphatidylglycerophosphate in the cytosol. isoheptadecanoyl-CDPdiacylglycerol:sn-glycerol-3-phosphate 3-phosphatidyltransferase (EC 2.7.8.5), encoded by AU15_RS15730.
- H2O + Diisoheptadecanoylphosphatidylglycerophosphate → Phosphate + H+ + Diisoheptadecanoylphosphatidylglycerol in the cytosol. isoheptadecanoyl-Phosphatidylglycerophosphate phosphohydrolase (EC 3.1.3.27), encoded by AU15_RS17325 or AU15_RS08580.
- 2 Diisoheptadecanoylphosphatidylglycerol → Glycerol + Isoheptadecanoylcardiolipin (B. subtilis) in the cytosol. isoheptadecanoyl-cardiolipin synthase, no gene assigned.
- NADPH + H+ + 6-methyl-3-oxo-heptanoyl-ACP ⇌ NADP + 6-methyl-3-hydroxy-heptanoyl-ACP in the cytosol. 6-methyl-3-oxo-heptanoyl-ACP:NADP+ oxidoreductase (EC 1.1.1.0), encoded by AU15_RS01270 and AU15_RS03805 and AU15_RS05270 and AU15_RS01365 and AU15_RS10025 and AU15_RS18800 and AU15_RS18815.
- NAD + TTP ⇌ NADP + H+ + dTDP in the cytosol. NAD kinase (dTTP) (EC 2.7.1.23), encoded by AU15_RS14335.
- H2O + gly-pro-L → Glycine + L-Proline in the cytosol. methionyl aminopeptidase, encoded by AU15_RS16360 or AU15_RS14360.
- O2 + 2 2-Methylbutyryl-CoA → 2 H2O + 2 Tiglyl-CoA in the cytosol. (S)-2-methylbutanoyl-CoA:oxygen 2,3-oxidoreductase (EC 1.3.99.2), encoded by (AU15_RS13210 and AU15_RS08225 and AU15_RS02550 and AU15_RS21150 and AU15_RS05370) or AU15_RS15410.
- ATP + CoA + fa4 → PPi + AMP + fa4coa in the cytosol. FACOAL150(anteiso) (EC 6.2.1.3), encoded by AU15_RS21165 and AU15_RS14225 and AU15_RS18795 and AU15_RS06460 and AU15_RS15395 and AU15_RS18140 and AU15_RS04890.
- Glycerol-3-phosphate + fa4coa → CoA + 1-anteisopentadecanoyl-sn-glycerol 3-phosphate in the cytosol. anteisopentadecanoyl-glycerol-3-phosphate O-acyltransferase (EC 2.3.1.15), encoded by AU15_RS16095 or (AU15_RS03620 and AU15_RS10015).
- fa4coa + 1-anteisopentadecanoyl-sn-glycerol 3-phosphate → CoA + H+ + 1,2-dianteisopentadecanoyl-sn-glycerol 3-phosphate in the cytosol. anteisopentadecanoyl-1-acylglycerol-3-phosphate O-acyltransferase (EC 2.3.1.51), encoded by AU15_RS08610 and AU15_RS14685.
- Glycerol-3-phosphate + CDP-1,2-dianteisopentadecanoylglycerol ⇌ CMP + Dianteisopentadecanoylphosphatidylglycerophosphate in the cytosol. anteisopentadecanoyl-CDPdiacylglycerol:sn-glycerol-3-phosphate 3-phosphatidyltransferase (EC 2.7.8.5), encoded by AU15_RS15730.
- H2O + Dianteisopentadecanoylphosphatidylglycerophosphate → Phosphate + H+ + Dianteisopentadecanoylphosphatidylglycerol in the cytosol. anteisopentadecanoyl-Phosphatidylglycerophosphate phosphohydrolase (EC 3.1.3.27), encoded by AU15_RS17325 or AU15_RS08580.
- Malonyl-acyl-carrierprotein- + 6-methyl-heptanoyl-ACP → CO2 + ACP + 8-methyl-3-oxo-nonanoyl-ACP in the cytosol. 6-methyl-heptanoyl-ACP:malonyl-[acyl-carrier-protein] C-acyltransferase (decarboxylating) (EC 2.3.1.0), encoded by AU15_RS07065 and AU15_RS15225.
- NADPH + H+ + 8-methyl-3-oxo-nonanoyl-ACP ⇌ NADP + 8-methyl-3-hydroxy-nonanoyl-ACP in the cytosol. 8-methyl-3-oxo-nonanoyl-ACP:NADP+ oxidoreductase (EC 1.1.1.0), encoded by AU15_RS01270 and AU15_RS03805 and AU15_RS05270 and AU15_RS01365 and AU15_RS10025 and AU15_RS18800 and AU15_RS18815.
- H+ + strcoa + 1-octadecanoyl-sn-glycerol 3-phosphate → CoA + 1,2-dioctadecanoyl-sn-glycerol 3-phosphate in the cytosol. stearoyl-1-acylglycerol-3-phosphate O-acyltransferase (EC 2.3.1.51), encoded by AU15_RS08610 and AU15_RS14685.
- ATP + H2CO3 + AIR → ADP + Phosphate + H+ + 5'-Phosphoribosyl-4-carboxy-5-aminoimidazole in the cytosol. NCAIR synthetase and NCAIR mutase, encoded by AU15_RS01325 and AU15_RS01330.
- H2O + AIR ⇌ 0.5 O2 + Phosphate + H+ + Glycolaldehyde + Toxopyrimidine in the cytosol. 4-amino-5-hydroxymethyl-2-methylpyrimidine synthetase, encoded by AU15_RS20410.
- NH3 + H2O2 + Glycolaldehyde → H2O + O2 + Aminoethanol in the cytosol. Ethanolamine:oxygen oxidoreductase (deaminating) (EC 1.4.3.8), no gene assigned.
- Acetyl-CoA + Carboxybiotin-carboxyl-carrier protein → Malonyl-CoA + Holo-[carboxylase] in the cytosol. Acetyl-CoA:carbon-dioxide ligase (ADP-forming) (EC 6.4.1.2), encoded by AU15_RS07240.
- H+ + dATP + GMP ⇌ GDP + dADP in the cytosol. guanylate kinase (GMP:dATP), encoded by AU15_RS03515.
- → RNA transcription in the cytosol. RNA transcription, encoded by AU15_RS16005 and AU15_RS20555 and AU15_RS11250 and AU15_RS18475 and AU15_RS10320 and AU15_RS20550 and AU15_RS08685.
- 24 UDP-glucose + Anteisoheptadecanoyllipoteichoic acid (n=24), linked, unsubstituted ⇌ 24 UDP + Anteisoheptadecanoyllipoteichoic acid (n=24), linked, glucose substituted in the cytosol. anteisoheptadecanoyl-lipoteichoic acid synthesis (n=24), linked, glucose substituted (EC 2.4.1.52), encoded by AU15_RS20380.
- Glycerol-3-phosphate + CDP-1,2-diisohexadecanoylglycerol ⇌ CMP + Diisohexadecanoylphosphatidylglycerophosphate in the cytosol. isohexadecanoyl-CDPdiacylglycerol:sn-glycerol-3-phosphate 3-phosphatidyltransferase (EC 2.7.8.5), encoded by AU15_RS15730.
- H2O + Diisohexadecanoylphosphatidylglycerophosphate → Phosphate + H+ + Diisohexadecanoylphosphatidylglycerol in the cytosol. isohexadecanoyl-Phosphatidylglycerophosphate phosphohydrolase (EC 3.1.3.27), encoded by AU15_RS17325 or AU15_RS08580.
- O2 + 4 H+ + 4 Cytochrome c2+ ⇌ 2 H2O + 4 Cytochrome c3+ in the cytosol. Ferrocytochrome-c:oxygen oxidoreductase (EC 1.7.2.1, 1.9.3.1), encoded by AU15_RS04200 or AU15_RS12450 or AU15_RS12455 or AU15_RS12460 or AU15_RS04210.
- H2O + NAD + Aminoacetaldehyde → NADH + Glycine + 2 H+ in the cytosol. aldehyde dehydrogenase (aminoacetaldehyde, NAD), encoded by AU15_RS18235 and AU15_RS09375 and AU15_RS21375 and AU15_RS01890 and AU15_RS04755.
- H2O + Ala-Leu → L-Alanine + L-Leucine in the cytosol. aminopeptidase (EC 3.4.13.18), encoded by AU15_RS16360 or AU15_RS14360.
- 24 UDP-glucose + Myristoyllipoteichoic acid (n=24), linked, unsubstituted ⇌ 24 UDP + Myristoyllipoteichoic acid (n=24), linked, glucose substituted in the cytosol. myristoyl-lipoteichoic acid synthesis (n=24), linked, glucose substituted (EC 2.4.1.52), encoded by AU15_RS20380.
- ATP + CoA + fa12 → PPi + AMP + fa12coa in the cytosol. FACOAL170(anteiso) (EC 6.2.1.3), encoded by AU15_RS21165 and AU15_RS14225 and AU15_RS06460 and AU15_RS18795 and AU15_RS15395 and AU15_RS18140 and AU15_RS04890.
- → Protein biosynthesis in the cytosol. Protein biosynthesis, encoded by AU15_RS08690 and AU15_RS18435 and AU15_RS18420 and AU15_RS19140 and AU15_RS19645 and AU15_RS14400 and AU15_RS18445 and AU15_RS10340 and AU15_RS18460 and AU15_RS16365 and AU15_RS15685 and AU15_RS18440 and AU15_RS01950 and AU15_RS18380 and AU15_RS18415 and AU15_RS18425 and AU15_RS18360 and AU15_RS00735 and AU15_RS17360 and AU15_RS18385 and AU15_RS00810 and AU15_RS18400 and AU15_RS08265 and AU15_RS17365 and AU15_RS18450 and AU15_RS18470 and AU15_RS18375 and AU15_RS14405 and AU15_RS08255 and AU15_RS00805 and AU15_RS18410 and AU15_RS12795 and AU15_RS09885 and AU15_RS03610 and AU15_RS18430 and AU15_RS15780 and AU15_RS19640 and AU15_RS18365 and AU15_RS18355 and AU15_RS20565 and AU15_RS18350 and AU15_RS18465 and AU15_RS18370 and AU15_RS17380 and AU15_RS06665 and AU15_RS18405 and AU15_RS14390 and AU15_RS01945 and AU15_RS08250 and AU15_RS06815 and AU15_RS20560 and AU15_RS10010 and AU15_RS18395 and AU15_RS18390 and AU15_RS04080 and AU15_RS20540 and AU15_RS20535 and AU15_RS18480 and AU15_RS07285.
- Malonyl-acyl-carrierprotein- + 12-methyl-tridecanoyl-ACP → CO2 + ACP + 14-methyl-3-oxo-pentadecanoyl-ACP in the cytosol. 12-methyl-tridecanoyl-ACP:malonyl-[acyl-carrier-protein] C-acyltransferase (decarboxylating) (EC 2.3.1.0), encoded by AU15_RS07065 and AU15_RS15225.
- NADPH + H+ + 14-methyl-3-oxo-pentadecanoyl-ACP ⇌ NADP + 14-methyl-3-hydroxy-pentadecanoyl-ACP in the cytosol. 14-methyl-3-oxo-pentadecanoyl-ACP:NADP+ oxidoreductase (EC 1.1.1.0), encoded by AU15_RS01270 and AU15_RS03805 and AU15_RS05270 and AU15_RS01365 and AU15_RS10025 and AU15_RS18800 and AU15_RS18815.
- H2O + Adenosine 3-5-bisphosphate → Phosphate + AMP in the cytosol. Adenosine 3',5'-bisphosphate 3'-phosphohydrolase (EC 3.1.3.7), encoded by AU15_RS01065.
- NADH + H+ + (2E)-Decenoyl-CoA → NAD + Decanoyl-CoA in the cytosol. acyl-CoA dehydrogenase (decanoyl-CoA), encoded by AU15_RS08225 and AU15_RS13210 and AU15_RS05370 and AU15_RS21150 and AU15_RS02550.
- 24 UDP-glucose + Anteisopentadecanoyllipoteichoic acid (n=24), linked, unsubstituted ⇌ 24 UDP + Anteisopentadecanoyllipoteichoic acid (n=24), linked, glucose substituted in the cytosol. anteisopentadecanoyl-lipoteichoic acid synthesis (n=24), linked, glucose substituted (EC 2.4.1.52), encoded by AU15_RS20380.
- Malonyl-acyl-carrierprotein- + isobutyryl-ACP → CO2 + ACP + 4-methyl-3-oxo-pentanoyl-ACP in the cytosol. 2-methylpropionyl-ACP:malonyl-[acyl-carrier-protein] C-acyltransferase (decarboxylating) (EC 2.3.1.0), encoded by AU15_RS07065 and AU15_RS15225.
- NADPH + H+ + 4-methyl-3-oxo-pentanoyl-ACP ⇌ NADP + 4-methyl-3-hydroxy-pentanoyl-ACP in the cytosol. 4-methyl-3-oxo-pentanoyl-ACP:NADP+ oxidoreductase (EC 1.1.1.0), encoded by AU15_RS01270 and AU15_RS03805 and AU15_RS05270 and AU15_RS01365 and AU15_RS10025 and AU15_RS18800 and AU15_RS18815.
- ATP + D-Fructose ⇌ ADP + H+ + D-fructose-6-phosphate in the cytosol. ATP:D-fructose 6-phosphotransferase (EC 2.7.1.1, 2.7.1.4), encoded by AU15_RS15090.
- D-mannose-6-phosphate ⇌ D-fructose-6-phosphate in the cytosol. D-mannose-6-phosphate aldose-ketose-isomerase (EC 5.3.1.8), encoded by AU15_RS16310.
- D-glucose-6-phosphate ⇌ D-fructose-6-phosphate in the cytosol. D-glucose-6-phosphate aldose-ketose-isomerase (EC 5.3.1.9), encoded by AU15_RS15095.
- Glycerol-3-phosphate + Myristoyl-CoA → CoA + 1-tetradecanoyl-sn-glycerol 3-phosphate in the cytosol. myristoyl-glycerol-3-phosphate O-acyltransferase (EC 2.3.1.15), encoded by AU15_RS16095 or (AU15_RS03620 and AU15_RS10015).
- H+ + Myristoyl-CoA + 1-tetradecanoyl-sn-glycerol 3-phosphate → CoA + 1,2-ditetradecanoyl-sn-glycerol 3-phosphate in the cytosol. myristoyl-1-acylglycerol-3-phosphate O-acyltransferase (EC 2.3.1.51), encoded by AU15_RS08610 and AU15_RS14685.
- hexadecanoyl-acp + Malonyl-acyl-carrierprotein- → CO2 + ACP + 3-Oxooctodecanoyl-ACP in the cytosol. 3-Oxooctodecanoyl-ACP:malonyl-[acyl-carrier-protein] C-acyltransferase (decarboxylating) (EC 2.3.1.0), encoded by AU15_RS07065 and AU15_RS15225.
- NADPH + H+ + 3-Oxooctodecanoyl-ACP ⇌ NADP + 3-Hydroxyoctodecanoyl-ACP in the cytosol. 3-Hydroxyoctodecanoyl-ACP:NADP+ oxidoreductase (EC 1.1.1.0), encoded by AU15_RS01270 and AU15_RS03805 and AU15_RS05270 and AU15_RS01365 and AU15_RS10025 and AU15_RS18800 and AU15_RS18815.
- H2O + 5-Hydroxyisourate → CO2 + H+ + (R)-Allantoin in the cytosol. rxn04132, no gene assigned.
- ATP + CoA + fa1 → PPi + AMP + fa1coa in the cytosol. FACOAL140(ISO) (EC 6.2.1.3), encoded by AU15_RS21165 and AU15_RS14225 and AU15_RS06460 and AU15_RS18795 and AU15_RS15395 and AU15_RS18140 and AU15_RS04890.
- fa1coa + 1-isotetradecanoyl-sn-glycerol 3-phosphate → CoA + H+ + 1,2-diisotetradecanoyl-sn-glycerol 3-phosphate in the cytosol. isotetradecanoyl-1-acylglycerol-3-phosphate O-acyltransferase (EC 2.3.1.51), encoded by AU15_RS08610 and AU15_RS14685.
- Glycerol-3-phosphate + fa1coa → CoA + 1-isotetradecanoyl-sn-glycerol 3-phosphate in the cytosol. isotetradecanoyl-glycerol-3-phosphate O-acyltransferase (EC 2.3.1.15), encoded by AU15_RS16095 or (AU15_RS03620 and AU15_RS10015).
- 24 UDP-glucose + Isotetradecanoyllipoteichoic acid (n=24), linked, unsubstituted ⇌ 24 UDP + Isotetradecanoyllipoteichoic acid (n=24), linked, glucose substituted in the cytosol. isotetradecanoyl-lipoteichoic acid synthesis (n=24), linked, glucose substituted (EC 2.4.1.52), encoded by AU15_RS20380.
- L-Serine + CDP-1,2-diisopentadecanoylglycerol → CMP + 2 H+ + Diisopentadecanoylphosphatidylserine in the cytosol. isopentadecanoyl-CDPdiacylglycerol-serine O-phosphatidyltransferase (EC 2.7.8.8), encoded by AU15_RS17515.
- 2 H+ + Diisopentadecanoylphosphatidylserine ⇌ CO2 + Diisopentadecanoylphosphatidylethanolamine in the cytosol. isopentadecanoyl-phosphatidylserine decarboxylase (EC 4.1.1.65), encoded by AU15_RS00550.
- H+ + Glycerol-3-phosphate + Palmitoyl-CoA → CoA + 1-hexadecanoyl-sn-glycerol 3-phosphate in the cytosol. glycerol-3-phosphate: acyl-coa acyltransferase (16:0) (EC 2.3.1.15), encoded by AU15_RS16095 or (AU15_RS03620 and AU15_RS10015).
- Palmitoyl-CoA + 1-hexadecanoyl-sn-glycerol 3-phosphate → CoA + 1,2-dihexadecanoyl-sn-glycerol 3-phosphate in the cytosol. palmitoyl-1-acylglycerol-3-phosphate O-acyltransferase (EC 2.3.1.51), encoded by AU15_RS08610 and AU15_RS14685.
- ATP + CoA + fa11 → PPi + AMP + fa11coa in the cytosol. FACOAL170(ISO) (EC 6.2.1.3), encoded by AU15_RS21165 and AU15_RS14225 and AU15_RS18795 and AU15_RS06460 and AU15_RS15395 and AU15_RS18140 and AU15_RS04890.
- 24 UDP-glucose + Isohexadecanoyllipoteichoic acid (n=24), linked, unsubstituted ⇌ 24 UDP + Isohexadecanoyllipoteichoic acid (n=24), linked, glucose substituted in the cytosol. isohexadecanoyl-lipoteichoic acid synthesis (n=24), linked, glucose substituted (EC 2.4.1.52), encoded by AU15_RS20380.
- 24 UDP-glucose + Isoheptadecanoyllipoteichoic acid (n=24), linked, unsubstituted ⇌ 24 UDP + Isoheptadecanoyllipoteichoic acid (n=24), linked, glucose substituted in the cytosol. isoheptadecanoyl-lipoteichoic acid synthesis (n=24), linked, glucose substituted (EC 2.4.1.52), encoded by AU15_RS20380.
- ATP + CoA + fa3 → PPi + AMP + fa3coa in the cytosol. FACOAL150(ISO) (EC 6.2.1.3), encoded by AU15_RS21165 and AU15_RS14225 and AU15_RS18795 and AU15_RS06460 and AU15_RS15395 and AU15_RS18140 and AU15_RS04890.
- Glycerol-3-phosphate + fa3coa → CoA + 1-isopentadecanoyl-sn-glycerol 3-phosphate in the cytosol. isopentadecanoyl-glycerol-3-phosphate O-acyltransferase (EC 2.3.1.15), encoded by AU15_RS16095 or (AU15_RS03620 and AU15_RS10015).
- fa3coa + 1-isopentadecanoyl-sn-glycerol 3-phosphate → CoA + H+ + 1,2-diisopentadecanoyl-sn-glycerol 3-phosphate in the cytosol. isopentadecanoyl-1-acylglycerol-3-phosphate O-acyltransferase (EC 2.3.1.51), encoded by AU15_RS08610 and AU15_RS14685.
- NAD + Dihydrolipoamide ⇌ NADH + H+ + Lipoamide in the cytosol. Dihydrolipoamide:NAD+ oxidoreductase (EC 1.8.1.4), encoded by AU15_RS02335 or AU15_RS06800.
- 45 CDPglycerol + N-Acetyl-beta-D-mannosaminyl-1,4-N-acetyl-D- glucosaminyldiphosphoundecaprenol ⇌ 45 CMP + 45 H+ + Prenol-45n teichoic acid in the cytosol. CDP-glycerol:poly(glycerophosphate) glycerophosphotransferase (EC 2.7.8.12), encoded by AU15_RS20125.
- 45 UDP-glucose + Prenol-45n teichoic acid ⇌ 45 UDP + Prenol-45n teichoic acid-glucose substituted in the cytosol. Poly(glycerol-phosphate) alpha-glucosyltransferase (EC 2.4.1.52), encoded by AU15_RS20380.
- NADH + H+ + (2E)-Dodecenoyl-CoA → NAD + Lauroyl-CoA in the cytosol. acyl-CoA dehydrogenase (dodecanoyl-CoA), encoded by AU15_RS08225 and AU15_RS13210 and AU15_RS05370 and AU15_RS21150 and AU15_RS02550.
- H2O + 5-Hydroxyisourate → CO2 + H+ + Allantoin in the cytosol. rxn04133, no gene assigned.
- H2O + Acetamide → NH3 + Acetate in the cytosol. Acetamide amidohydrolase (EC 3.5.1.4), encoded by AU15_RS12635.
- Malonyl-acyl-carrierprotein- + 8-methyl-nonanoyl-ACP → CO2 + ACP + 10-methyl-3-oxo-undecanoyl-ACP in the cytosol. 8-methyl-nonanoyl-ACP:malonyl-[acyl-carrier-protein] C-acyltransferase (decarboxylating) (EC 2.3.1.0), encoded by AU15_RS07065 and AU15_RS15225.
- NADPH + H+ + 10-methyl-3-oxo-undecanoyl-ACP ⇌ NADP + 10-methyl-3-hydroxy-undecanoyl-ACP in the cytosol. 10-methyl-3-oxo-undecanoyl-ACP:NADP+ oxidoreductase (EC 1.1.1.0), encoded by AU15_RS01270 and AU15_RS03805 and AU15_RS05270 and AU15_RS01365 and AU15_RS10025 and AU15_RS18800 and AU15_RS18815.
- 24 UDP-glucose + Stearoyllipoteichoic acid (n=24), linked, unsubstituted ⇌ 24 UDP + Stearoyllipoteichoic acid (n=24), linked, glucose substituted in the cytosol. stearoyl-lipoteichoic acid synthesis (n=24), linked, glucose substituted (EC 2.4.1.52), encoded by AU15_RS20380.
- NADP + Protein dithiol ⇌ NADPH + H+ + Protein disulfide in the cytosol. protein-dithiol:NADP+ oxidoreductase (EC 1.8.1.8), encoded by AU15_RS13630 and AU15_RS12495.
- Glycerol-3-phosphate + CDP-1,2-diisotetradecanoylglycerol ⇌ CMP + Diisotetradecanoylphosphatidylglycerophosphate in the cytosol. isotetradecanoyl-CDPdiacylglycerol:sn-glycerol-3-phosphate 3-phosphatidyltransferase (EC 2.7.8.5), encoded by AU15_RS15730.
- H2O + Diisotetradecanoylphosphatidylglycerophosphate → Phosphate + H+ + Diisotetradecanoylphosphatidylglycerol in the cytosol. isotetradecanoyl-Phosphatidylglycerophosphate phosphohydrolase (EC 3.1.3.27), encoded by AU15_RS17325 or AU15_RS08580.
- O2 + 2 Isobutyryl-CoA → 2 H2O + 2 Methacrylyl-CoA in the cytosol. 2-Methylpropanoyl-CoA:oxygen 2,3-oxidoreductase (EC 1.3.99.2), encoded by AU15_RS15410.
- Malonyl-acyl-carrierprotein- + 10-methyl-undecanoyl-ACP → CO2 + ACP + 12-methyl-3-oxo-tridecanoyl-ACP in the cytosol. 10-methyl-undecanoyl-ACP:malonyl-[acyl-carrier-protein] C-acyltransferase (decarboxylating) (EC 2.3.1.0), encoded by AU15_RS07065 and AU15_RS15225.
- NADPH + H+ + 12-methyl-3-oxo-tridecanoyl-ACP ⇌ NADP + 12-methyl-3-hydroxy-tridecanoyl-ACP in the cytosol. 12-methyl-3-oxo-tridecanoyl-ACP:NADP+ oxidoreductase (EC 1.1.1.0), encoded by AU15_RS01270 and AU15_RS03805 and AU15_RS05270 and AU15_RS01365 and AU15_RS10025 and AU15_RS18800 and AU15_RS18815.
- NAD + 4-Hydroxy-benzylalcohol → NADH + H+ + p-Hydroxybenzaldehyde in the cytosol. 4-hydroxy-benzyl-alcohol dehydrogenase, no gene assigned.
- O2 + 2-Octaprenyl-6-methoxyphenol → H2O + 2-Octaprenyl-6-methoxy-1,4-benzoquinone in the cytosol. 2-octaprenyl-6-methoxyphenol hydroxylase, no gene assigned.
- 2 Phosphatidylglycerol dioctadecanoyl → Glycerol + Stearoylcardiolipin (B. subtilis) in the cytosol. stearoyl-cardiolipin synthase, no gene assigned.
- Isopentenyldiphosphate + all-trans-Heptaprenyl diphosphate → PPi + H+ + Farnesylfarnesylgeraniol in the cytosol. rxn12008 (EC 2.5.1.-), no gene assigned.
- CO2 + Succinate + Uridine → O2 + 2-Oxoglutarate + Deoxyuridine in the cytosol. 2-Deoxyuridine,2-oxoglutarate:oxygen oxidoreductase (2'-hydroxylating) (EC 1.14.11.3), no gene assigned.
- 2-Oxoglutarate + H+ + Isochorismate → CO2 + Pyruvate + SHCHC in the cytosol. menaquinone biosynthesis protein-related (EC 2.5.1.64, 4.1.1.71, 4.1.3.-), no gene assigned.
- TPP + ALCTT ⇌ Pyruvate + 2-Hydroxyethyl-ThPP in the cytosol. 2-Acetolactate pyruvate-lyase (carboxylating) (EC 2.2.1.6), encoded by AU15_RS14110 and AU15_RS14105 and AU15_RS17505.
- 2-Oxobutyrate + 2-Hydroxyethyl-ThPP ⇌ TPP + 2-Aceto-2-hydroxybutanoate in the cytosol. (S)-2-Aceto-2-hydroxybutanoate pyruvate-lyase (carboxylating) (EC 2.2.1.6), encoded by AU15_RS14110 and AU15_RS14105 and AU15_RS17505.
- H+ + 5-Methylthioadenosine + L-Homoserine → H2O + S-Adenosyl-L-methionine in the cytosol. S-Adenosyl-L-methionine hydrolase (EC 3.3.1.2), no gene assigned.
- ADP + UDP → AMP + UTP + H+ in the cytosol. Uridine triphosphate:AMP phosphotransferase (EC 2.7.4.10), no gene assigned.
- H2O + trdox + Peptide-L-methionine ⇌ trdrd + Peptide-L-methionine (R)-S-oxide in the cytosol. peptide-methionine:thioredoxin-disulfide S-oxidoreductase (EC 1.8.4.12), encoded by AU15_RS16840.
- H2O2 + trdrd → 2 H2O + trdox in the cytosol. hydrogen peroxide reductase (thioredoxin) (EC 1.11.1.-), encoded by AU15_RS03165 and AU15_RS20775 and AU15_RS15560.